Alanine and Aspartate Metabolism in an organism or community that the file does not name
Subsystem of SRR9221948.asm1 (Gibbons-Lab/2021_microbiome_course_data), a genome-scale metabolic model of an organism or community that the file does not name. It holds 9 reactions and 15 genes.
The model file names no subsystems; reactions are grouped by the subsystem or pathway that their identifiers have in BiGG, VMH, KEGG or MetaCyc, so a group may be only a fragment of its pathway.

1. Alanine racemase (ALAR), EC 5.1.1.1
   L-Alanine <=> D-Alanine  (cytosol)
   Genes: k141_103_31 or k141_82_168

2. L-alanine transaminase (ALATA_L), EC 2.6.1.2
   2-Oxoglutarate + L-Alanine <=> L-Glutamate + Pyruvate  (cytosol)
   Genes: k141_105_82 or k141_28_46 or k141_53_84 or k141_61_76 or k141_83_15

3. Aspartate transaminase (ASPTA), EC 2.6.1.1
   2-Oxoglutarate + L-Aspartate <=> L-Glutamate + Oxaloacetate  (cytosol)
   Genes: k141_28_46 or k141_48_122 or k141_53_84 or k141_61_193 or k141_61_76

4. L-asparaginase (ASNNpp), EC 3.5.1.1, 3.5.1.38, 3.5.5.4
   L-Asparagine + H2O => L-Aspartate + Ammonium  (periplasm)
   Genes: k141_158_23

5. L-asparaginase (ASNN), EC 3.5.1.1, 3.5.1.38, 3.5.5.4
   L-Asparagine + H2O => L-Aspartate + Ammonium  (cytosol)
   Genes: k141_158_23 or k141_161_1

6. Asparagine synthase (glutamine-hydrolysing) (ASNS1), EC 6.3.5.4
   L-Aspartate + ATP + L-Glutamine + H2O => AMP + L-Asparagine + L-Glutamate + H+ + Diphosphate  (cytosol)
   Genes: k141_161_1 or k141_83_7

7. Asparagine synthetase (ASNS2), EC 6.3.1.1, 6.3.5.4
   L-Aspartate + ATP + Ammonium => AMP + L-Asparagine + H+ + Diphosphate  (cytosol)
   Genes: k141_133_33 or k141_83_7

8. L-aspartate oxidase (ASPO1), EC 1.4.3.16, 1.4.3.2
   L-Aspartate + H2O + O2 => Hydrogen peroxide + Ammonium + Oxaloacetate  (cytosol)
   Genes: k141_22_151

9. L-aspartase (ASPT), EC 4.3.1.1
   L-Aspartate => Fumarate + Ammonium  (cytosol)
   Genes: k141_140_92

Genes: k141_103_31, k141_82_168, k141_105_82, k141_28_46, k141_53_84, k141_61_76, k141_83_15, k141_158_23, k141_161_1, k141_83_7, k141_133_33, k141_22_151, k141_140_92, k141_48_122, k141_61_193